NAD salvage pathway II (PNC IV cycle) in an organism or community that the file does not name
Subsystem of 370_genome (pavan-kumar-s/community_modelling), a genome-scale metabolic model of an organism or community that the file does not name. It holds 6 reactions and 4 genes.

1. NAD+ phosphohydrolase (rxn00076_c0), EC 3.6.1.9, 3.6.1.19
   H2O + NAD → 2 H+ + AMP + Nicotinamide ribonucleotide  (cytosol)
   Genes: NODE_1_1019697_1019224 or NODE_2_543409_541964

2. ATP:nicotinamide-nucleotide adenylyltransferase (rxn00105_c0), EC 2.7.7.18
   ATP + Nicotinamide ribonucleotide ⇌ NAD + PPi  (cytosol)
   Genes: NODE_1_305704_306282

3. deamido-NAD+:ammonia ligase (AMP-forming) (rxn00138_c0), EC 6.3.5.1
   ATP + NH3 + Deamido-NAD → 2 H+ + NAD + AMP + PPi  (cytosol)
   Genes: NODE_1_412169_413848

4. Deamido-NAD+:L-glutamine amido-ligase (AMP-forming) (rxn00190_c0), EC 6.3.5.1
   H2O + ATP + L-Glutamine + Deamido-NAD → 2 H+ + NAD + L-Glutamate + AMP + PPi  (cytosol)
   Genes: NODE_1_412169_413848

5. Deamino-NAD+ nucleotidohydrolase (rxn02154_c0), EC 3.6.1.9, 3.6.1.19
   H2O + Deamido-NAD → 2 H+ + AMP + Nicotinate ribonucleotide  (cytosol)
   Genes: NODE_1_1019697_1019224 or NODE_2_543409_541964

6. ATP:nicotinamide-nucleotide adenylyltransferase (rxn02155_c0), EC 2.7.7.18
   ATP + Nicotinate ribonucleotide ⇌ PPi + Deamido-NAD  (cytosol)
   Genes: NODE_1_305704_306282

Genes: NODE_1_1019697_1019224, NODE_2_543409_541964, NODE_1_305704_306282, NODE_1_412169_413848